Cardiolipin Biosynthesis CL(18:2(9Z,12Z)/20:0/20:4(8Z,11Z,14Z,17Z)/20:4(8Z,11Z,14Z,17Z)) (SMP0099794, PW100817)

Organism: Drosophila melanogaster
Category: Metabolic

Description
Cardiolipin (CL) is an important component of the inner mitochondrial membrane where it constitutes about 20% of the total lipid composition. It is essential for the optimal function of numerous enzymes that are involved in mitochondrial energy metabolism (Wikipedia). Cardiolipin biosynthesis occurs mainly in the mitochondria, but there also exists an alternative synthesis route for CDP-diacylglycerol that takes place in the endoplasmic reticulum. This second route may supplement this pathway. All membrane-localized enzymes are coloured dark green in the image. First, dihydroxyacetone phosphate (or glycerone phosphate) from glycolysis is used by the cytosolic enzyme glycerol-3-phosphate dehydrogenase [NAD(+)] to synthesize sn-glycerol 3-phosphate. Second, the mitochondrial outer membrane enzyme glycerol-3-phosphate acyltransferase esterifies an acyl-group to the sn-1 position of sn-glycerol 3-phosphate to form 1-acyl-sn-glycerol 3-phosphate (lysophosphatidic acid or LPA). Third, the enzyme 1-acyl-sn-glycerol-3-phosphate acyltransferase converts LPA into phosphatidic acid (PA or 1,2-diacyl-sn-glycerol 3-phosphate) by esterifying an acyl-group to the sn-2 position of the glycerol backbone. PA is then transferred to the inner mitochondrial membrane to continue cardiolipin synthesis. Fourth, magnesium-dependent phosphatidate cytidylyltransferase catalyzes the conversion of PA into CDP-diacylglycerol. Fifth, CDP-diacylglycerol--glycerol-3-phosphate 3-phosphatidyltransferase synthesizes phosphatidylglycerophosphate (PGP). Sixth, phosphatidylglycerophosphatase and protein-tyrosine phosphatase dephosphorylates PGP to form phosphatidylglycerol (PG). Last, cardiolipin synthase catalyzes the synthesis of cardiolipin by transferring a phosphatidyl group from a second CDP-diacylglycerol to PG. It requires a divalent metal cation cofactor.

Reactions
1. NADH + Dihydroxyacetone phosphate + Hydrogen Ion => NAD + Glycerol 3-phosphate; enzyme: Glycerol-3-phosphate dehydrogenase [NAD(+)], cytoplasmic (Gpdh)
2. Linoleoyl-CoA + Glycerol 3-phosphate => Coenzyme A + LPA(18:2(9Z,12Z)/0:0); enzyme: BcDNA.GH07066 (mino)
3. Eicosanoyl-CoA + LPA(18:2(9Z,12Z)/0:0) => Coenzyme A + PA(18:2(9Z,12Z)/20:0); enzyme: 1-acyl-sn-glycerol-3-phosphate acyltransferase (Agpat1)
4. Transport: PA(18:2(9Z,12Z)/20:0) [Mitochondrial Outer Membrane] => PA(18:2(9Z,12Z)/20:0) [Mitochondrial Inner Membrane]
5. PA(18:2(9Z,12Z)/20:0) + Cytidine triphosphate => CDP-DG(18:2(9Z,12Z)/20:0) + Pyrophosphate; enzyme: Phosphatidate cytidylyltransferase (CdsA-RA); EC 2.7.7.41
6. CDP-DG(18:2(9Z,12Z)/20:0) + Glycerol 3-phosphate => PGP(18:2(9Z,12Z)/20:0) + Cytidine monophosphate; enzyme: CDP-diacylglycerol--glycerol-3-phosphate 3-phosphatidyltransferase (PL D); EC 2.7.8.5
7. PGP(18:2(9Z,12Z)/20:0) + Water => PG(18:2(9Z,12Z)/20:0) + Phosphate; enzyme: Phosphatidylglycerophosphatase and protein-tyrosine phosphatase 1 (PTPMT1)
8. PG(18:2(9Z,12Z)/20:0) + CDP-DG(20:4(8Z,11Z,14Z,17Z)/20:4(8Z,11Z,14Z,17Z)) => Cytidine monophosphate + CL(18:2(9Z,12Z)/20:0/20:4(8Z,11Z,14Z,17Z)/20:4(8Z,11Z,14Z,17Z)); enzyme: Probable cardiolipin synthase (CMP-forming) (CLS)

Linked pathways
Glycolysis via Dihydroxyacetone phosphate

Proteins
Phosphatidate cytidylyltransferase (CdsA-RA, B6IDT4); BcDNA.GH07066 (mino, Q9Y137); 1-acyl-sn-glycerol-3-phosphate acyltransferase (Agpat1, Q9VYJ4); Glycerol-3-phosphate dehydrogenase [NAD(+)], cytoplasmic (Gpdh, Q9VML0); CDP-diacylglycerol--glycerol-3-phosphate 3-phosphatidyltransferase (PL D, Q9VE36); Phosphatidylglycerophosphatase and protein-tyrosine phosphatase 1 (PTPMT1, Q9VCI6); Probable cardiolipin synthase (CMP-forming) (CLS, Q9VBN4)

Metabolites
CDP-DG(18:2(9Z,12Z)/20:0); CDP-DG(20:4(8Z,11Z,14Z,17Z)/20:4(8Z,11Z,14Z,17Z)); CL(18:2(9Z,12Z)/20:0/20:4(8Z,11Z,14Z,17Z)/20:4(8Z,11Z,14Z,17Z)); Coenzyme A; Cytidine monophosphate; Cytidine triphosphate; Dihydroxyacetone phosphate; Eicosanoyl-CoA; Glycerol 3-phosphate; Hydrogen Ion; LPA(18:2(9Z,12Z)/0:0); Linoleoyl-CoA; NAD; NADH; PA(18:2(9Z,12Z)/20:0); PG(18:2(9Z,12Z)/20:0); PGP(18:2(9Z,12Z)/20:0); Phosphate; Pyrophosphate; Water